Generated by homology with MetaCyc database (JunGeng/Microbiota-D3): L-citrulline biosynthesis
Organism: Odoribacter splanchnicus DSM 20712
3 reactions and 4 genes.

1. glutaminase;glutaminase B (GLUTAMIN-RXN), EC 3.5.1.38, 3.5.1.2
   L-glutamine + H2O => ammonium + L-glutamate  (system)
   Genes: glsA or CKW01_RS07585

2. ornithine aminotransferase;ornithine delta-transaminase;ornithine delta-aminotransferase;ornithine-delta-aminotransferase (ORNITHINE-GLU-AMINOTRANSFERASE-RXN), EC 2.6.1.13
   2-oxoglutarate + L-ornithine <=> L-glutamate + L-glutamate-5-semialdehyde  (system)
   Genes: rocD

3. L-ornithine carbamoyltransferase;ornithine carbamoyltransferase, catabolic (ORNCARBAMTRANSFER-RXN), EC 2.1.3.3
   carbamoyl phosphate + L-ornithine <=> L-citrulline + H+ + phosphate  (system)
   Genes: CKW01_RS09310

Genes: glsA, CKW01_RS07585, rocD, CKW01_RS09310